One subsystem of Lactobacillus similis DSM 23365 = JCM 2765 (Tjmoutinho/Lactobacillus), a genome-scale metabolic model of Secundilactobacillus similis DSM 23365 = JCM 2765: 9 reactions and 16 genes.
The model file names no subsystems; reactions are grouped by the subsystem or pathway that their identifiers have in BiGG, VMH, KEGG or MetaCyc, so a group may be only a fragment of its pathway.

reaction | equation | compartment | EC | gene rule | PMID
sn-Glycero-3-phosphocholine glycerophosphohydrolase | H2O + Glycerophosphocholine => H+ + Glycerol-3-phosphate + Choline | cytosol | 3.1.4.2, 3.1.4.46 | 1423804_._3_._peg_._2073 or 1423804_._3_._peg_._4093 | -
sn-Glycerol-3-phosphate:NADP+ 2-oxidoreductase | NADP + Glycerol-3-phosphate <=> NADPH + H+ + Glycerone-phosphate | cytosol | 1.1.1.94 | 1423804_._3_._peg_._2453 or 1423804_._3_._peg_._2453 | -
sn-Glycerol-3-phosphate:NAD+ 2-oxidoreductase | NAD + Glycerol-3-phosphate <=> NADH + H+ + Glycerone-phosphate | cytosol | 1.1.1.8, 1.1.1.94 | 1423804_._3_._peg_._2453 or 1423804_._3_._peg_._2453 | -
Acyl-CoA:glycerone-phosphate O-acyltransferase | Glycerone-phosphate + Acyl-CoA <=> CoA + Acylglycerone phosphate | cytosol | 2.3.1.42 | 1423804_._3_._peg_._903 | -
sn-Glycero-3-phosphoethanolamine glycerophosphohydrolase | H2O + Glycerophosphoethanolamine <=> H+ + Glycerol-3-phosphate + Aminoethanol | cytosol | 3.1.4.2, 3.1.4.46 | 1423804_._3_._peg_._2073 or 1423804_._3_._peg_._4093 | -
CTP:sn-glycerol-3-phosphate cytidylyltransferase | CTP + Glycerol-3-phosphate <=> PPi + CDPglycerol | cytosol | 2.7.7.39 | 1423804_._3_._peg_._1936 | -
ethanolamine ammonia-lyase (acetaldehyde-forming) | Aminoethanol => NH3 + Acetaldehyde | cytosol | 4.3.1.7 | (1423804_._3_._peg_._266 or 1423804_._3_._peg_._42 or 1423804_._3_._peg_._43) or (1423804_._3_._peg_._267 or 1423804_._3_._peg_._268 or 1423804_._3_._peg_._40 or 1423804_._3_._peg_._41) or (1423804_._3_._peg_._3123 or 1423804_._3_._peg_._3124) | -
ATP:choline phosphotransferase | ATP + Choline <=> ADP + H+ + Phosphocholine | cytosol | 2.7.1.32 | 1423804_._3_._peg_._2176 | -
CTP:ethanolamine-phosphate cytidylyltransferase | CTP + Phosphoethanolamine <=> PPi + CDPethanolamine | cytosol | 2.7.7.14 | 1423804_._3_._peg_._3592 | -

Genes: 1423804_._3_._peg_._266, 1423804_._3_._peg_._42, 1423804_._3_._peg_._43, 1423804_._3_._peg_._267, 1423804_._3_._peg_._268, 1423804_._3_._peg_._40, 1423804_._3_._peg_._41, 1423804_._3_._peg_._3123, 1423804_._3_._peg_._3124, 1423804_._3_._peg_._2453, 1423804_._3_._peg_._2073, 1423804_._3_._peg_._4093, 1423804_._3_._peg_._3592, 1423804_._3_._peg_._2176, 1423804_._3_._peg_._903, 1423804_._3_._peg_._1936

Subsystem: Glycerophospholipid metabolism